One subsystem of Pyramidobacter piscolens W5455 (cgj-tang/MAMBO_MCMC_run), a genome-scale metabolic model of Pyramidobacter piscolens W5455: 10 reactions and 9 genes.
The model file names no subsystems; reactions are grouped by the subsystem or pathway that their identifiers have in BiGG, VMH, KEGG or MetaCyc, so a group may be only a fragment of its pathway.

reaction | equation | compartment | EC | gene rule | PMID
acyl-CoA dehydrogenase (Isobutiryl-CoA) | 2 isobutyryl-CoA(4-) + O2 → 2 2-Methylprop-2-enoyl-CoA + 2 H2O | cytosol | 1.3.8.1 | g.1034.peg.427 | -
dihydroxy-acid dehydratase (2,3-dihydroxy-3-methylbutanoate) | (R)-2,3-Dihydroxy-3-methylbutanoate → 3-methyl-2-oxobutanoate + H2O | cytosol | 4.2.1.9 | 352165.3.peg.274 | -
Dihydroxy-acid dehydratase (2,3-dihydroxy-3-methylpentanoate) | (R)-2,3-Dihydroxy-3-methylpentanoate → 3-methyl-2-oxopentanoate + H2O | cytosol | 4.2.1.9 | 352165.3.peg.274 | -
3-isopropylmalate dehydrogenase (EC 1.1.1.85) | 3-Carboxy-2-hydroxy-4-methylpentanoate + NAD+ ⇌ 3-Carboxy-4-methyl-2-oxopentanoate + H+ + NADH | cytosol | 1.1.1.85 | - | -
3-isopropylmalate dehydratase | 3-Carboxy-2-hydroxy-4-methylpentanoate ⇌ 2-Isopropylmaleate + H2O | cytosol | 4.2.1.33 | 352165.3.peg.1400 or (352165.3.peg.2166 and 352165.3.peg.2167) | -
2-isopropylmalate hydratase | 2-Isopropylmaleate + H2O ⇌ 3-Carboxy-3-hydroxy-4-methylpentanoate | cytosol | 4.2.1.33 | g.1034.peg.1530 or g.1034.peg.570 or g.1034.peg.1425 or (g.1034.peg.1530 and (g.1034.peg.570 or g.1034.peg.1425)) | -
Leucine oxidation by gut bacteria | 2 H2O + 3 L-leucine → CO2 + 2 Isocaproate + Isovalerate, 3-Methylbutanoate + 3 Ammonium | cytosol | - | - | -
leucine transaminase | 2-Oxoglutarate + L-leucine ⇌ 4-methyl-2-oxopentanoate + L-glutamate(1-) | cytosol | 2.6.1.6 | Unknown | -
L-threonine deaminase | L-threonine → 2-Oxobutanoate + Ammonium | cytosol | 4.3.1.19 | - | -
Valine oxidation by gut bacteria | 4 H2O + 5 L-valine → CO2 + H+ + 6 Isobutyrate, 2-Methylpropanoate + 5 Ammonium | cytosol | - | - | -

Genes: g.1034.peg.427, 352165.3.peg.274, 352165.3.peg.1400, 352165.3.peg.2166, 352165.3.peg.2167, g.1034.peg.1530, g.1034.peg.570, g.1034.peg.1425, Unknown

Subsystem: Valine, leucine, and isoleucine metabolism